One subsystem of Path2Models BMID000000142609, a genome-scale metabolic model of Staphylococcus aureus subsp. aureus 71193: 24 reactions and 12 genes.
The model assigns no subsystems; reactions are grouped by the KEGG pathway of their KEGG reaction, so a group may be only a fragment of its pathway. Arrows are two-way because the pipeline did not curate directions.

reaction | equation | compartment | EC | gene rule | PMID
R03898 | H2O + citraconate(2-) <-> D-erythro-3-methylmalate(2-) | intracellular | 4.2.1.35 | ST398NM01_2098 or ST398NM01_2099 | -
(2R,3S)-3-methylmalate:NAD+ oxidoreductase | NADH(2-) + CO(2) + 2-oxobutanoate <-> D-erythro-3-methylmalate(2-) + NAD(+) | intracellular | 1.1.1.85, 1.1.1.n5 | ST398NM01_2097 | -
3-Isopropylmalate:NAD+ oxidoreductase | H(+) + NADH(2-) + (2S)-2-isopropyl-3-oxosuccinate(2-) <-> NAD(+) + (2R,3S)-3-isopropylmalate(2-) | intracellular | 1.1.1.85 | ST398NM01_2097 | -
3-Isopropylmalate hydro-lyase | (2R,3S)-3-isopropylmalate(2-) <-> 2-isopropylmaleate(2-) + H2O | intracellular | 4.2.1.33 | ST398NM01_2098 or ST398NM01_2099 | -
2-Isopropylmalate hydro-lyase | (2S)-2-isopropylmalate(2-) <-> 2-isopropylmaleate(2-) + H2O | intracellular | 4.2.1.33 | ST398NM01_2098 or ST398NM01_2099 | -
L-leucine:NAD+ oxidoreductase (deaminating) | H(+) + NADH(2-) + NH4(+) + 4-methyl-2-oxopentanoate <-> L-leucine zwitterion + H2O + NAD(+) | intracellular | 1.4.1.9 | ST398NM01_0629 | -
L-Leucine:2-oxoglutarate aminotransferase | 4-methyl-2-oxopentanoate + L-glutamate <-> L-leucine zwitterion + 2-oxoglutarate | intracellular | 2.6.1.42, 2.6.1.6, 2.6.1.67 | ST398NM01_0629 | -
L-Valine:2-oxoglutarate aminotransferase | 3-methyl-2-oxobutanoate + L-glutamate <-> L-valine zwitterion + 2-oxoglutarate | intracellular | 2.6.1.42, 2.6.1.6 | ST398NM01_0629 | -
L-Isoleucine:2-oxoglutarate aminotransferase | 2-oxoglutarate + L-isoleucine zwitterion <-> (S)-3-methyl-2-oxovalerate + L-glutamate | intracellular | 2.6.1.42, 2.6.1.67 | ST398NM01_0629 | -
(R)-2,3-Dihydroxy-3-methylpentanoate hydro-lyase | H2O + (S)-3-methyl-2-oxovalerate <-> (2R,3R)-2,3-dihydroxy-3-methylpentanoate | intracellular | 4.2.1.9 | ST398NM01_2092 | -
(R)-2,3-Dihydroxy-3-methylpentanoate:NADP+ oxidoreductase (isomerizing) | H(+) + (R)-3-hydroxy-3-methyl-2-oxopentanoate + NADPH <-> (2R,3R)-2,3-dihydroxy-3-methylpentanoate + NADP(+) | intracellular | 1.1.1.86 | ST398NM01_2095 | -
(R)-2,3-Dihydroxy-3-methylbutanoate:NADP+ oxidoreductase (isomerizing) | H(+) + 3-hydroxy-3-methyl-2-oxobutanoate + NADPH <-> NADP(+) + 2,3-dihydroxy-3-methylbutanoate | intracellular | 1.1.1.86 | ST398NM01_2095 | -
2,3-Dihydroxy-3-methylbutanoate hydro-lyase | 2,3-dihydroxy-3-methylbutanoate <-> H2O + 3-methyl-2-oxobutanoate | intracellular | 4.2.1.9 | ST398NM01_2092 | -
acetyl-CoA:3-methyl-2-oxobutanoate C-acetyltransferase (thioester-hydrolysing, carboxymethyl-forming) | H2O + acetyl-CoA(4-) + 3-methyl-2-oxobutanoate <-> H(+) + CoA + (2S)-2-isopropylmalate(2-) | intracellular | 2.3.3.13, 4.1.3.12 | ST398NM01_2096 | -
L-Valine:pyruvate aminotransferase | 3-methyl-2-oxobutanoate + L-alanine zwitterion <-> L-valine zwitterion + pyruvate | intracellular | 2.6.1.66 | ST398NM01_0629 | -
pyruvate:2-oxobutanoate acetaldehydetransferase (decarboxylating) | H(+) + 2-oxobutanoate + pyruvate <-> (S)-2-hydroxy-2-ethyl-3-oxobutanoate + CO(2) | intracellular | 2.2.1.6, 4.1.3.18 | ST398NM01_2093 or ST398NM01_2094 or ST398NM01_2268 | -
(S)-2-Aceto-2-hydroxybutanoate:NADP+ oxidoreductase (isomerizing) | (S)-2-hydroxy-2-ethyl-3-oxobutanoate <-> (R)-3-hydroxy-3-methyl-2-oxopentanoate | intracellular | 1.1.1.86, 5.4.99.3 | ST398NM01_2095 | -
pyruvate:pyruvate acetaldehydetransferase (decarboxylating) | H(+) + 2 pyruvate <-> CO(2) + 2-acetyllactate | intracellular | 2.2.1.6, 4.1.3.18 | ST398NM01_2093 or ST398NM01_2094 or ST398NM01_2268 | -
2-Acetolactate methylmutase | 3-hydroxy-3-methyl-2-oxobutanoate <-> 2-acetyllactate | intracellular | 1.1.1.86, 5.4.99.3 | ST398NM01_2095 | -
R01652 | H(+) + (2S)-2-isopropyl-3-oxosuccinate(2-) <-> CO(2) + 4-methyl-2-oxopentanoate | intracellular | 1.1.1.85 | ST398NM01_2097 | -
L-Valine:NAD+ oxidoreductase(deaminating) | H(+) + NADH(2-) + NH4(+) + 3-methyl-2-oxobutanoate <-> L-valine zwitterion + H2O + NAD(+) | intracellular | 1.4.1.23, 1.4.1.9 | ST398NM01_0629 | -
L-Isoleucine:NAD+ oxidoreductase(deaminating) | H2O + L-isoleucine zwitterion + NAD(+) <-> H(+) + NADH(2-) + NH4(+) + (S)-3-methyl-2-oxovalerate | intracellular | 1.4.1.9 | ST398NM01_0629 | -
L-threonine ammonia-lyase (2-oxobutanoate-forming) | NH4(+) + 2-oxobutanoate <-> L-threonine zwitterion | intracellular | 4.3.1.19 | ST398NM01_1437 or ST398NM01_2100 | -
(R)-2-Methylmalate hydro-lyase | H2O + citraconate(2-) <-> D-citramalate(2-) | intracellular | 4.2.1.35 | ST398NM01_2098 or ST398NM01_2099 | -

Subsystem: Valine, leucine and isoleucine biosynthesis